One subsystem of AGORA2 Campylobacter coli 1891, a genome-scale metabolic model of Campylobacter coli 1891, version 2.01: 7 reactions and 6 genes.

reaction | equation | compartment | EC | gene rule | PMID
D-Fructose 1-Phosphate D-Glyceraldehyde-3-Phosphate-Lyase | D-Fructose 1-phosphate <-> Dihydroxyacetone phosphate + D-Glyceraldehyde | cytosol | 4.1.2.13 | CCO54_RS05980 | -
L-fuculose 1-phosphate aldolase | L-Fuculose 1-phosphate <-> Dihydroxyacetone phosphate + (S)-lactaldehyde | cytosol | 4.1.2.17 | - | -
L-fucose isomerase | L-fucose <-> L-fuculose | cytosol | 5.3.1.25 | - | -
L-fuculokinase | ATP + L-fuculose -> ADP + L-Fuculose 1-phosphate + H+ | cytosol | 2.7.1.51 | - | -
Phosphomannomutase | D-Mannose 1-phosphate <-> D-Mannose 6-phosphate | cytosol | 5.4.2.8 | CCO54_RS03665 | -
salicylaldehyde:NAD+ oxidoreductase | H2O + NAD+ + Salicylaldehyde <-> 2 H+ + NADH + Salicylic acid, o-Hydroxybenzoic acid | cytosol | - | CCO54_RS00920 or WP_002804984.1 | -
xylose isomerase | D-glucose <-> D-Fructose | cytosol | 5.3.1.5 | WP_002784137.1 or CCO54_RS06345 | -

Genes: CCO54_RS05980, CCO54_RS03665, CCO54_RS00920, WP_002804984.1, WP_002784137.1, CCO54_RS06345

Subsystem: Fructose and mannose metabolism